Tyrosine metabolism in Lactobacillus acidophilus NCFM
Subsystem of KBase model GCF_000011985.1, a genome-scale metabolic model of Lactobacillus acidophilus NCFM. It holds 3 reactions.
The model file names no subsystems; reactions are grouped by the subsystem or pathway that their identifiers have in BiGG, VMH, KEGG or MetaCyc, so a group may be only a fragment of its pathway.

1. 4-fumarylacetoacetate fumarylhydrolase, EC 3.7.1.2
   H+ + Fumarate + Acetoacetate => H2O + Fumarylacetoacetate  (cytosol)

2. 4-Maleylacetoacetate cis-trans-isomerase, EC 5.2.1.2
   Fumarylacetoacetate => 4-Maleylacetoacetate  (cytosol)

3. Homogentisate:oxygen 1,2-oxidoreductase (decyclizing), EC 1.13.11.5
   H+ + 4-Maleylacetoacetate => O2 + Homogentisate  (cytosol)